One subsystem of output_orthofinder_from_UTI89 (PaulineGHG/aucomana), a genome-scale metabolic model of an organism or community that the file does not name: 5 reactions and 12 genes.

reaction | equation | compartment | EC | gene rule | PMID
maltodextrin phosphorylase | a glycogen + phosphate => an α-limit dextrin + α-D-glucopyranose 1-phosphate | cytosol | - | (ECIAI1_3561) or (ECIAI1_3574) | -
phosphoglucomutase | α-D-glucopyranose 1-phosphate <=> D-glucopyranose 6-phosphate | cytosol | - | ECIAI1_0667 | -
4-alpha-glucanotransferase | maltotetraose + D-glucopyranose <=> maltotriose + maltose | cytosol | - | ECIAI1_3560 | -
maltodextrin glucosidase | maltotriose + H2O => maltose + D-glucopyranose | cytosol | - | ECIAI1_1931 and ECIAI1_0403 | -
putative NAGC-like transcriptional regulator | D-glucopyranose + ATP => D-glucopyranose 6-phosphate + ADP + H+ | cytosol | - | (ECIAI1_1156) or (ECIAI1_1218) or (ECIAI1_2454) or (ECIAI1_3364) or (ECIAI1_0653) or (ECIAI1_1644) | -

Genes: ECIAI1_3560, ECIAI1_1156, ECIAI1_1218, ECIAI1_2454, ECIAI1_3364, ECIAI1_0653, ECIAI1_1644, ECIAI1_3561, ECIAI1_3574, ECIAI1_0667, ECIAI1_1931, ECIAI1_0403

Subsystem: glycogen degradation I